376_genome (pavan-kumar-s/community_modelling): pyrimidine ribonucleosides salvage II
Organism: an organism or community that the file does not name
5 reactions and 1 gene.

1. Cytidine aminohydrolase, EC 3.5.4.5, 3.5.4.14
   H+ + H2O + Cytidine -> NH3 + Uridine  (cytosol)

2. Uridine ribohydrolase, EC 3.2.2.3
   H2O + Uridine <-> Uracil + D-Ribose  (cytosol)
   Genes: NODE_2_473716_471992

3. Uridine ribohydrolase, EC 3.2.2.3
   H2O + Uridine <-> Uracil + beta-D-Ribofuranose  (cytosol)
   Genes: NODE_2_473716_471992

4. Deoxycytidine aminohydrolase, EC 3.5.4.5, 3.5.4.14
   H+ + H2O + Deoxycytidine -> NH3 + Deoxyuridine  (cytosol)

5. 5'-deoxy-5-fluorocytidine aminohydrolase, EC 3.5.4.5, 3.5.4.14
   H+ + H2O + 5'-Deoxy-5-fluorocytidine -> NH3 + Doxifluridine  (cytosol)